Cardiolipin Biosynthesis CL(22:5(7Z,10Z,13Z,16Z,19Z)/14:0/16:0/18:2(9Z,12Z)) (SMP0229759)

Organism: Homo sapiens
Category: Metabolite Pathway / Metabolic

Description
Cardiolipin (CL) is an important component of the inner mitochondrial membrane where it constitutes about 20% of the total lipid composition. It is essential for the optimal function of numerous enzymes that are involved in mitochondrial energy metabolism (Wikipedia). Cardiolipin biosynthesis occurs mainly in the mitochondria, but there also exists an alternative synthesis route for CDP-diacylglycerol that takes place in the endoplasmic reticulum. This second route may supplement this pathway. All membrane-localized enzymes are coloured dark green in the image. First, dihydroxyacetone phosphate (or glycerone phosphate) from glycolysis is used by the cytosolic enzyme glycerol-3-phosphate dehydrogenase [NAD(+)] to synthesize sn-glycerol 3-phosphate. Second, the mitochondrial outer membrane enzyme glycerol-3-phosphate acyltransferase esterifies an acyl-group to the sn-1 position of sn-glycerol 3-phosphate to form 1-acyl-sn-glycerol 3-phosphate (lysophosphatidic acid or LPA). Third, the enzyme 1-acyl-sn-glycerol-3-phosphate acyltransferase converts LPA into phosphatidic acid (PA or 1,2-diacyl-sn-glycerol 3-phosphate) by esterifying an acyl-group to the sn-2 position of the glycerol backbone. PA is then transferred to the inner mitochondrial membrane to continue cardiolipin synthesis. Fourth, magnesium-dependent phosphatidate cytidylyltransferase catalyzes the conversion of PA into CDP-diacylglycerol. Fifth, CDP-diacylglycerol--glycerol-3-phosphate 3-phosphatidyltransferase synthesizes phosphatidylglycerophosphate (PGP). Sixth, phosphatidylglycerophosphatase and protein-tyrosine phosphatase dephosphorylates PGP to form phosphatidylglycerol (PG). Last, cardiolipin synthase catalyzes the synthesis of cardiolipin by transferring a phosphatidyl group from a second CDP-diacylglycerol to PG. It requires a divalent metal cation cofactor.

Proteins
Glycerol-3-phosphate dehydrogenase [NAD(+)], cytoplasmic (GPD1, P21695); 1-Acyl-sn-glycerol-3-phosphate acyltransferase epsilon (AGPAT5, Q9NUQ2); Phosphatidate cytidylyltransferase 2 (CDS2, O95674); CDP-diacylglycerol--glycerol-3-phosphate 3-phosphatidyltransferase, mitochondrial (PGS1, Q32NB8); Phosphatidylglycerophosphatase and protein-tyrosine phosphatase 1 (PTPMT1, Q8WUK0); Cardiolipin synthase (CRLS1, Q9UJA2); Glycerol-3-phosphate acyltransferase

Genes in the diagram
GPAM

Metabolites
CDP-DG(16:0/18:2(9Z,12Z)); Clupanodonoyl-CoA; Coenzyme A; Cytidine monophosphate; Cytidine triphosphate; Dihydroxyacetone phosphate; Glycerol 3-phosphate; Hydrogen Ion; LysoPA(22:5(7Z,10Z,13Z,16Z,19Z)/0:0); NAD; NADH; PA(22:5(7Z,10Z,13Z,16Z,19Z)/14:0); PG(16:0/16:0); Phosphate; Pyrophosphate; Tetradecanoyl-CoA ; Water

Reactions among these elements
1. Dihydroxyacetone phosphate + NADH => Glycerol 3-phosphate + NAD; catalysed by Glycerol-3-phosphate dehydrogenase [NAD(+)], cytoplasmic (GPD1)
2. Clupanodonoyl-CoA + Glycerol 3-phosphate => Coenzyme A + LysoPA(22:5(7Z,10Z,13Z,16Z,19Z)/0:0); catalysed by Glycerol-3-phosphate acyltransferase (GPAM)

References
PMID 16678169, PMID 21173190, PMID 22409430, PMID 16460752, PMID 24549054, PMID 7772607, PMID 14702039, PMID 17974005